EMBL GEMs Sphingomonas wittichii YR128: Nitrogen metabolism
Organism: Sphingomonas wittichii YR128
7 reactions and 9 genes.
The model file names no subsystems; reactions are grouped by the subsystem or pathway that their identifiers have in BiGG, VMH, KEGG or MetaCyc, so a group may be only a fragment of its pathway.

reaction | equation | compartment | EC | gene rule | PMID
Allantoinase | Allantoin + H2O => Allantoate + H+ | cytosol | 3.5.2.5 | WP_037523295.1 or WP_037528467.1 | -
L-glutamate ferredoxin oxidoreductase | 2-Oxoglutarate + L-Glutamine + 2 H+ + 2 Reduced ferredoxin => 2 L-Glutamate + 2 Oxidized ferredoxin | cytosol | 1.4.7.1 | WP_037526983.1 | -
GLYCL 2 | CO2 + 5,10-Methylenetetrahydrofolate + NADH + Ammonium => Glycine + NAD+ + 5,6,7,8-Tetrahydrofolate | cytosol | 2.1.2.10 | WP_037522959.1 | -
Carboxylic acid dissociation | CO2 + H2O <=> Carbonic acid | cytosol | - | WP_037524437.1 or WP_037524439.1 | -
Nitric oxide dioxygenase | NADPH + 2 Nitric oxide + 2 O2 => H+ + NADP+ + 2 Nitrate | cytosol | 1.14.12.17 | WP_037527000.1 | -
Ferredoxin-nitrate reductase | 2 H+ + Nitrate + 2 Reduced ferredoxin => H2O + Nitrite + 2 Oxidized ferredoxin | cytosol | 1.7.7.2 | WP_037526193.1 | -
Ureidoglycolate hydrolase | 2 H+ + H2O + (-)-Ureidoglycolate => CO2 + Glyoxylate + 2 Ammonium | cytosol | 3.5.3.19 | WP_081911782.1 | -

Genes: WP_037523295.1, WP_037528467.1, WP_037526983.1, WP_037522959.1, WP_037524437.1, WP_037524439.1, WP_037526193.1, WP_037527000.1, WP_081911782.1